starch degradation I in an organism or community that the file does not name
Subsystem of Mada106 (Talon-Jost/SynCom), a genome-scale metabolic model of an organism or community that the file does not name. It holds 13 reactions and 4 genes.

reaction | equation | compartment | EC | gene rule | PMID
sucrose glucohydrolase | H2O + Sucrose → D-Glucose + D-Fructose | cytosol | 3.2.1.20 | gnl_DSMZ_unitig_0_quiver_consensus_1512483_1513994 or gnl_DSMZ_unitig_0_quiver_consensus_2127741_2129282 | -
Maltodextrin glucosidase (maltotriose) | H2O + Amylotriose → D-Glucose + Maltose | cytosol | 3.2.1.20 | gnl_DSMZ_unitig_0_quiver_consensus_1512483_1513994 or gnl_DSMZ_unitig_0_quiver_consensus_2127741_2129282 | -
maltose glucohydrolase | H2O + Maltose → 2 D-Glucose | cytosol | 3.2.1.20 | gnl_DSMZ_unitig_0_quiver_consensus_1512483_1513994 or gnl_DSMZ_unitig_0_quiver_consensus_2127741_2129282 | -
Maltodextrin glucosidase (dextrin) | 5 H2O + Dextrin → 6 D-Glucose | cytosol | 3.2.1.20 | gnl_DSMZ_unitig_0_quiver_consensus_1512483_1513994 or gnl_DSMZ_unitig_0_quiver_consensus_2127741_2129282 | -
maltose glucohydrolase | H2O + alpha-Maltose → 2 ALPHA-D-GLUCOSE | cytosol | 3.2.1.20 | gnl_DSMZ_unitig_0_quiver_consensus_1512483_1513994 or gnl_DSMZ_unitig_0_quiver_consensus_2127741_2129282 | -
maltose glucohydrolase | H2O + beta-Maltose → 2 ALPHA-D-GLUCOSE | cytosol | 3.2.1.20 | gnl_DSMZ_unitig_0_quiver_consensus_1512483_1513994 or gnl_DSMZ_unitig_0_quiver_consensus_2127741_2129282 | -
sucrose glucohydrolase | H2O + Sucrose → beta-D-Glucose + D-Fructose | cytosol | 3.2.1.20 | gnl_DSMZ_unitig_0_quiver_consensus_1512483_1513994 or gnl_DSMZ_unitig_0_quiver_consensus_2127741_2129282 | -
sucrose glucohydrolase | H2O + Sucrose → D-Fructose + ALPHA-D-GLUCOSE | cytosol | 3.2.1.20 | gnl_DSMZ_unitig_0_quiver_consensus_1512483_1513994 or gnl_DSMZ_unitig_0_quiver_consensus_2127741_2129282 | -
maltodextrin glucosidase | 3 H2O + Maltodextrin → 4 D-Glucose | cytosol | 3.2.1.20 | gnl_DSMZ_unitig_0_quiver_consensus_1512483_1513994 or gnl_DSMZ_unitig_0_quiver_consensus_2127741_2129282 | -
alpha or beta glcosidase (acting on maltotridecaose) | Maltotridecaose-e0 + 6 H2O → D-Glucose + 6 Maltose | extracellular space | 3.2.1.1 | gnl_DSMZ_unitig_0_quiver_consensus_1512480_1513988 or gnl_DSMZ_unitig_0_quiver_consensus_2127735_2129228 | -
alpha or beta glcosidase (acting on maltooctaose) | 3 H2O + Maltooctaose-e0 → 4 Maltose | extracellular space | 3.2.1.1 | gnl_DSMZ_unitig_0_quiver_consensus_1512480_1513988 or gnl_DSMZ_unitig_0_quiver_consensus_2127735_2129228 | -
alpha or beta glcosidase (acting on maltohexose) | 2 H2O + Maltohexaose-e0 → 3 Maltose | extracellular space | 3.2.1.1 | gnl_DSMZ_unitig_0_quiver_consensus_1512480_1513988 or gnl_DSMZ_unitig_0_quiver_consensus_2127735_2129228 | -
alpha or beta glcosidase (acting on maltoundecaose) | 5 H2O + Maltoundecaose-e0 → D-Glucose + 5 Maltose | extracellular space | 3.2.1.1 | gnl_DSMZ_unitig_0_quiver_consensus_1512480_1513988 or gnl_DSMZ_unitig_0_quiver_consensus_2127735_2129228 | -